One subsystem of AGORA2 Enterococcus faecalis TX2137, a genome-scale metabolic model of Enterococcus faecalis TX2137, version 2.01: 7 reactions and 14 genes.

reaction | equation | compartment | EC | gene rule | PMID
3, 4-Dihydroxyphenylethyleneglycol:NAD+ Oxidoreductase | 3,4-Dihydroxymandelaldehyde + proton + Nicotinamide adenine dinucleotide - reduced ⇌ 3,4-Dihydroxyphenylethyleneglycol + Nicotinamide adenine dinucleotide | cytosol | 1.1.1.1 | WP_002378820.1 or HMPREF9494_RS06815 or WP_002378260.1 or HMPREF9494_RS08675 or HMPREF9494_RS05150 | -
3-Hydroxy-L-Tyrosine Carboxy-Lyase | L-dopa + proton → Carbon dioxide + Dopamine | cytosol | 4.1.1.28 | 749491.3.2365.peg | -
prephenate dehydrogenase | Nicotinamide adenine dinucleotide + Prephenate → 3-(4-hydroxyphenyl)pyruvate + Carbon dioxide + Nicotinamide adenine dinucleotide - reduced | cytosol | 1.3.1.12 | 749491.3.701_15.peg | -
Tyrosine Transaminase | 2-Oxoglutarate + L-tyrosine ⇌ 3-(4-hydroxyphenyl)pyruvate + L-glutamate | cytosol | 2.6.1.1, 2.6.1.5, 2.6.1.57, 2.6.1.9 | 749491.3.212_18.peg or 749491.3.2760_21.peg or 749491.3.994_21.peg | -
PrephenateNADP+ oxidoreductase(decarboxylating) | Nicotinamide adenine dinucleotide phosphate + Prephenate → 3-(4-hydroxyphenyl)pyruvate + Carbon dioxide + Nicotinamide adenine dinucleotide phosphate - reduced | cytosol | 1.3.1.13 | HMPREF9494_RS07140 or WP_002378284.1 | -
ATP:[protein]-L-tyrosine O-phosphotransferase (receptor-type) | ATP + proton + Protein tyrosine ⇌ Protein Tyrosine Phosphate + ADP | cytosol | - | WP_002401388.1 or WP_002401514.1 | -
L-Tyrosine Carboxy-Lyase | proton + L-tyrosine → Carbon dioxide + Tyramine | cytosol | 4.1.1.25, 4.1.1.28 | 749491.3.2365.peg | -

Genes: WP_002378820.1, HMPREF9494_RS06815, WP_002378260.1, HMPREF9494_RS08675, HMPREF9494_RS05150, 749491.3.2365.peg, 749491.3.701_15.peg, HMPREF9494_RS07140, WP_002378284.1, WP_002401388.1, WP_002401514.1, 749491.3.212_18.peg, 749491.3.2760_21.peg, 749491.3.994_21.peg

Subsystem: Tyrosine metabolism